bg11-EX_photon_e:478.046-treatment_7h_40.5Context_Model (extrevaro/e-merlin): Threonine and Lysine Metabolism
Organism: an organism or community that the file does not name
12 reactions and 12 genes.
The model file names no subsystems; reactions are grouped by the subsystem or pathway that their identifiers have in BiGG, VMH, KEGG or MetaCyc, so a group may be only a fragment of its pathway.

reaction | equation | compartment | EC | gene rule | PMID
Aspartate kinase | ATP C10H12N5O13P3 + L-Aspartate → ADP C10H12N5O10P2 + 4-Phospho-L-aspartate | cytosol | 2.7.2.4 | SGL_RS17290 | -
Aspartate-semialdehyde dehydrogenase | H+ + NADPH + 4-Phospho-L-aspartate → NADP+ + Phosphate + L-Aspartate 4-semialdehyde | cytosol | 1.2.1.11 | SGL_RS16920 | -
Dihydrodipicolinate synthase | Pyruvate + L-Aspartate 4-semialdehyde → 2 H2O + H+ + 2,3-Dihydrodipicolinate | cytosol | - | SGL_RS16925 | -
Dihydrodipicolinate reductase (NADPH) | H+ + NADPH + 2,3-Dihydrodipicolinate → NADP+ + 2,3,4,5-Tetrahydrodipicolinate | cytosol | 1.3.1.26 | SGL_RS02200 | -
Tetrahydrodipicolinate succinylase | H2O + 2,3,4,5-Tetrahydrodipicolinate + Succinyl-CoA → CoA + N-Succinyl-2-L-amino-6-oxoheptanedioate | cytosol | 2.3.1.117 | - | -
Succinyldiaminopimelate transaminase | 2-Oxoglutarate + N-Succinyl-LL-2,6-diaminoheptanedioate ⇌ L-Glutamate + N-Succinyl-2-L-amino-6-oxoheptanedioate | cytosol | 2.6.1.17 | SGL_RS03410 or SGL_RS13490 | -
Homoserine kinase | ATP C10H12N5O13P3 + L-Homoserine → ADP C10H12N5O10P2 + H+ + O-Phospho-L-homoserine | cytosol | 2.7.1.39 | SGL_RS07645 | -
Threonine synthase | H2O + O-Phospho-L-homoserine → Phosphate + L-Threonine | cytosol | 4.2.3.1 | SGL_RS07980 or SGL_RS10720 | -
Succinyl-diaminopimelate desuccinylase | H2O + N-Succinyl-LL-2,6-diaminoheptanedioate → LL-2,6-Diaminoheptanedioate + Succinate | cytosol | 3.5.1.18 | - | -
Diaminopimelate epimerase | LL-2,6-Diaminoheptanedioate ⇌ Meso-2,6-Diaminoheptanedioate | cytosol | 5.1.1.7 | SGL_RS17890 | -
Diaminopimelate decarboxylase | H+ + Meso-2,6-Diaminoheptanedioate → CO2 + L-Lysine | cytosol | 4.1.1.20 | SGL_RS16710 | -
Lysine decarboxylase | H+ + L-Lysine → CO2 + 1,5-Diaminopentane | cytosol | 4.1.1.18 | SGL_RS02955 | -